One subsystem of Model Exported from COBRA Toolbox (hongzhonglu/yeast_GEM_multi_omics_analysis), a genome-scale metabolic model of Saccharomyces cerevisiae S288C: 63 reactions and 40 genes.

- 3',5'-cyclic AMP + H2O → AMP + H+ in the cytoplasm. 3',5'-cyclic-nucleotide phosphodiesterase, encoded by PDE1 [YGL248W] or PDE2 [YOR360C].
- 3',5'-cyclic dAMP + H2O → dAMP + H+ in the cytoplasm. 3',5'-cyclic-nucleotide phosphodiesterase, encoded by PDE2 [YOR360C].
- dAMP + H2O → 2'-deoxyadenosine + phosphate in the cytoplasm. 5'-nucleotidase (dAMP), encoded by YGK1 [YGL101W] or YBR242W.
- ATP + dAMP ⇌ ADP + dADP in the cytoplasm. deoxyadenylate kinase, encoded by FAP7 [YDL166C].
- dATP + GMP ⇌ dADP + GDP in the cytoplasm. guanylate kinase (GMP:dATP), encoded by GUK1 [YDR454C].
- dADP + H+ + H2O → ammonium + dIDP in the cytoplasm. dADP deamination, no gene assigned.
- 3',5'-cyclic IMP + H2O → H+ + IMP in the cytoplasm. 3',5'-cyclic-nucleotide phosphodiesterase, encoded by PDE2 [YOR360C].
- GTP + IMP + L-aspartate → adenylo-succinate + GDP + 2 H+ + phosphate in the cytoplasm. adenylosuccinate synthase, encoded by ADE12 [YNL220W].
- adenylo-succinate ⇌ AMP + fumarate in the cytoplasm. adenylosuccinate lyase, encoded by ADE13 [YLR359W].
- H2O + IMP + NAD → H+ + NADH + xanthosine-5-phosphate in the cytoplasm. IMP dehydrogenase, encoded by IMD2 [YHR216W] or IMD3 [YLR432W] or IMD4 [YML056C].
- ATP + H2O + L-glutamine + xanthosine-5-phosphate → AMP + diphosphate + GMP + 2 H+ + L-glutamate in the cytoplasm. GMP synthase, encoded by GUA1 [YMR217W].
- ATP + GMP → ADP + GDP in the cytoplasm. guanylate kinase, encoded by GUK1 [YDR454C].
- GMP + H2O → guanosine + phosphate in the cytoplasm. 5'-nucleotidase (GMP), encoded by PHM8 [YER037W].
- ATP + guanosine → ADP + GMP + H+ in the cytoplasm. guanosine kinase, no gene assigned.
- H2O + xanthosine-5-phosphate → phosphate + xanthosine in the cytoplasm. 5'-nucleotidase (XMP), no gene assigned.
- phosphoribosyl-formamido-carboxamide ⇌ H2O + IMP in the cytoplasm. inosine monophosphate cyclohydrolase, encoded by ADE16 [YLR028C] or ADE17 [YMR120C].
- 3',5'-cyclic GMP + H2O → GMP + H+ in the cytoplasm. 3',5'-cyclic-nucleotide phosphodiesterase, encoded by PDE2 [YOR360C].
- 3',5'-cyclic CMP + H2O → CMP + H+ in the cytoplasm. 3',5'-cyclic-nucleotide phosphodiesterase, encoded by PDE2 [YOR360C].
- AMP + H+ + H2O → ammonium + IMP in the cytoplasm. adenosine monophosphate deaminase, encoded by AMD1 [YML035C].
- AMP + ATP → 2 ADP in the cytoplasm. adenylate kinase, encoded by FAP7 [YDL166C] or ADK1 [YDR226W].
- ADP + GTP + H+ → P1-(5'-adenosyl),P4-(5'-guanosyl) tetraphosphate + phosphate in the cytoplasm. ATP adenylyltransferase, encoded by APA1 [YCL050C].
- GDP + GTP + H+ → P(1),P(4)-bis(5'-guanosyl) tetraphosphate + phosphate in the cytoplasm. ATP adenylyltransferase, encoded by APA1 [YCL050C].
- ADP + H2O → AMP + H+ + phosphate in the cytoplasm. nucleoside diphosphatase, encoded by YND1 [YER005W].
- GDP + H2O → GMP + H+ + phosphate in the cytoplasm. nucleoside diphosphatase, encoded by YND1 [YER005W].
- ATP + GDP → ADP + GTP in the cytoplasm. nucleoside diphosphate kinase, encoded by YNK1 [YKL067W].
- GTP + H2O → GDP + H+ + phosphate in the cytoplasm. nucleoside triphosphatase, encoded by FUN12 [YAL035W] or DNM1 [YLL001W] or YND1 [YER005W].
- H2O + L-glutamine + PRPP → 5-phosphoribosylamine + diphosphate + L-glutamate in the cytoplasm. phosphoribosylpyrophosphate amidotransferase, encoded by ADE4 [YMR300C].
- 5-phosphoribosylamine + ATP + L-glycine → 5-phospho-ribosyl-glycineamide + ADP + H+ + phosphate in the cytoplasm. phosphoribosylglycinamidine synthetase, encoded by ADE57 [YGL234W].
- 10-formyl-THF + 5-phospho-ribosyl-glycineamide → 5'-phosphoribosyl-N-formylglycineamide + H+ + THF in the cytoplasm. glycinamide ribotide transformylase, encoded by ADE8 [YDR408C].
- 5'-phosphoribosyl-N-formylglycineamide + ATP + H2O + L-glutamine → 5'-phosphoribosyl-N-formylglycineamidine + ADP + H+ + L-glutamate + phosphate in the cytoplasm. 5'-phosphoribosylformyl glycinamidine synthetase, encoded by ADE6 [YGR061C].
- 5'-phosphoribosyl-N-formylglycineamidine + ATP → 5'-phosphoribosyl-5-aminoimidazole + ADP + H+ + phosphate in the cytoplasm. phopshoribosylaminoimidazole synthetase, encoded by ADE57 [YGL234W]. MetaNetX ID curated (PR #220) | alternative MetaNetX ID MNXR108734 (PR #220) | model.S(601,678) curated (PR #222)
- 5'-phosphoribosyl-5-aminoimidazole + CO2 → H+ + phosphoribosyl-carboxy-aminoimidazole in the cytoplasm. phosphoribosylaminoimidazole-carboxylase, encoded by ADE2 [YOR128C]. alternative MetaNetX ID MNXR136160 (PR #220) | KEGG ID curated (PR #220) | alternative KEGG ID "R07404, R7405" (PR #220) | model.S(288,700) curated (PR #222) | model.S(324,700) curated (PR #222) | model.S(610,700) curated (PR #222) | model.S(1035,700) curated (PR #222)
- ATP + L-aspartate + phosphoribosyl-carboxy-aminoimidazole → 5'-phosphoribosyl-4-(N-succinocarboxamide)-5-aminoimidazole + ADP + 2 H+ + phosphate in the cytoplasm. phosphoribosyl amino imidazolesuccinocarbozamide synthetase, encoded by ADE1 [YAR015W]. model.S(601,697) curated (PR #222)
- 5'-phosphoribosyl-4-(N-succinocarboxamide)-5-aminoimidazole → AICAR + fumarate in the cytoplasm. adenylosuccinate lyase (AICAR), encoded by ADE13 [YLR359W].
- 10-formyl-THF + AICAR ⇌ phosphoribosyl-formamido-carboxamide + THF in the cytoplasm. phosphoribosylaminoimidazolecarboxamide formyltransferase, encoded by ADE16 [YLR028C] or ADE17 [YMR120C].
- ATP + H+ + TRX1 → dATP + H2O + TRX1 disulphide in the cytoplasm. ribonucleoside-triphosphate reductase (ATP), encoded by TRX2 [YGR209C]. alternative MetaNetX ID MNXR137376 (PR #220) | model.S(601,741) curated (PR #222)
- dATP + H+ + H2O → ammonium + dITP in the cytoplasm. dATP deamination, no gene assigned.
- dATP + H2O → dADP + H+ + phosphate in the cytoplasm. Endopolyphosphatase (EC 3.6.1.10) (Deoxyadenosine triphosphate phosphohydrolase) (dATP phosphohydrolase) (EC 3.6.1.-) (Exopolyphosphatase) (EC 3.6.1.11) (Phosphate metabolism protein 5), encoded by PPN1 [YDR452W]. added after new annotation (PR #142)
- GTP + H+ + TRX1 → dGTP + H2O + TRX1 disulphide in the cytoplasm. ribonucleoside-triphosphate reductase (GTP), encoded by TRX2 [YGR209C]. alternative MetaNetX ID MNXR137377 (PR #220) | model.S(601,743) curated (PR #222)
- dGTP + H2O → dGDP + H+ + phosphate in the cytoplasm. nucleoside-triphosphatase (dGTP), no gene assigned.
- ATP + dGMP ⇌ ADP + dGDP in the cytoplasm. deoxyguanylate kinase (dGMP:ATP), encoded by GUK1 [YDR454C].
- dGDP + H2O → dGMP + H+ + phosphate in the cytoplasm. nucleoside-diphosphatase (dGDP), no gene assigned.
- dGMP + H2O → 2'-deoxyguanosine + phosphate in the cytoplasm. 5'-nucleotidase (dGMP), encoded by YGK1 [YGL101W] or YBR242W.
- ADP + H+ + TRX1 → dADP + H2O + TRX1 disulphide in the cytoplasm. ribonucleotide reductase, encoded by RNR1 [YER070W] or RNR4 [YGR180C] or RNR3 [YIL066C] or RNR2 [YJL026W]. alternative MetaNetX ID MNXR137337 (PR #220) | model.S(601,745) curated (PR #222)
- ADP + H+ + TRX1 → dADP + H2O + TRX1 disulphide in the cytoplasm. ribonucleotide reductase, encoded by RNR1 [YER070W] or RNR4 [YGR180C] or RNR3 [YIL066C] or RNR2 [YJL026W]. alternative MetaNetX ID MNXR137337 (PR #220) | model.S(607,746) curated (PR #222)
- GDP + H+ + TRX1 → dGDP + H2O + TRX1 disulphide in the cytoplasm. ribonucleotide reductase, encoded by RNR1 [YER070W] or RNR4 [YGR180C] or RNR3 [YIL066C] or RNR2 [YJL026W]. alternative MetaNetX ID MNXR137338 (PR #220) | model.S(601,749) curated (PR #222)
- GDP + H+ + TRX1 → dGDP + H2O + TRX1 disulphide in the cytoplasm. ribonucleotide reductase, encoded by RNR1 [YER070W] or RNR4 [YGR180C] or RNR3 [YIL066C] or RNR2 [YJL026W]. alternative MetaNetX ID MNXR137338 (PR #220) | model.S(607,750) curated (PR #222)
- 9H-xanthine + PRPP → diphosphate + xanthosine-5-phosphate in the cytoplasm. xanthine phosphoribosyltransferase, encoded by XPT1 [YJR133W].
- AMP + H2O → adenosine + phosphate in the cytoplasm. 5'-nucleotidase (AMP), no gene assigned.
- adenosine + ATP → ADP + AMP + H+ in the cytoplasm. adenosine kinase, encoded by ADO1 [YJR105W].
- adenosine + phosphate ⇌ adenine + alpha-D-ribose 1-phosphate(2-) in the cytoplasm. adenosine phosphorylase, encoded by PNP1 [YLR209C]. New rxns from databases curation (PR #304)
- ATP + H+ + H2O → ammonium + ITP in the cytoplasm. ATP deamination, no gene assigned.
- H2O + ITP → H+ + IDP + phosphate in the cytoplasm. nucleoside triphosphatase, encoded by YND1 [YER005W].
- H2O + IDP → H+ + IMP + phosphate in the cytoplasm. nucleoside diphosphatase, encoded by YND1 [YER005W].
- ADP + H+ + H2O → ammonium + IDP in the cytoplasm. ADP deamination, no gene assigned.
- ATP + inosine → ADP + H+ + IMP in the cytoplasm. insosine kinase, no gene assigned.
- H2O + ADP-D-ribose 1''-phosphate ⇌ phosphate + ADP-ribose in the cytoplasm. ADP-ribose 1''-phosphate phosphatase (EC 3.1.3.84) (EC 3.2.2.-) ([Protein ADP-ribosylglutamate] hydrolase), encoded by POA1 [YBR022W] or PDL32 [YMR087W]. added after new annotation (PR #142)
- H2O + polyphosphate ⇌ H+ + 2 phosphate in the cytoplasm. Polyphosphate phosphohydrolase, encoded by PPX1 [YHR201C] or PPN1 [YDR452W]. added after new annotation (PR #142)
- H2O + guanosine 2'-monophosphate → guanosine + phosphate in the cytoplasm. alkaline phosphatase, no gene assigned.
- H2O + 3'-GMP → guanosine + phosphate in the cytoplasm. Guanosine 3'-phosphate phosphohydrolase, no gene assigned.
- H2O + 3'-AMP → adenosine + phosphate in the cytoplasm. adenosine 3'-phosphate phosphohydrolase, no gene assigned.
- H2O + triphosphate → diphosphate + phosphate in the cytoplasm. Triphosphate phosphohydrolase, encoded by PPX1 [YHR201C] or PPN1 [YDR452W].
- adenosine 2'-phosphate + H2O → adenosine + phosphate in the cytoplasm. alkaline phosphatase, no gene assigned.

Subsystem: Purine metabolism